Glycine, serine and threonine metabolism in an organism or community that the file does not name
Subsystem of bin25.mdl (vicru93/Community-scale-metabolic-modelling-in-AD), a genome-scale metabolic model of an organism or community that the file does not name. It holds 19 reactions and 52 genes.
The model file names no subsystems; reactions are grouped by the subsystem or pathway that their identifiers have in BiGG, VMH, KEGG or MetaCyc, so a group may be only a fragment of its pathway.

- ATP + L-Aspartate <-> ADP + 4-Phospho-L-aspartate in the cytosol. ATP:L-aspartate 4-phosphotransferase (EC 2.7.2.4), encoded by bin25_SPAdes_re-assembly_contigs.fa_assembly.RAST.CDS.778 and bin25_SPAdes_re-assembly_contigs.fa_assembly.RAST.CDS.2106_mRNA and bin25_SPAdes_re-assembly_contigs.fa_assembly.RAST.CDS.2106 and bin25_SPAdes_re-assembly_contigs.fa_assembly.RAST.CDS.778_mRNA.
- NADPH + H+ + 4-Phospho-L-aspartate -> NADP + Phosphate + L-Aspartate4-semialdehyde in the cytosol. L-Aspartate-4-semialdehyde:NADP+ oxidoreductase (phosphorylating) (EC 1.2.1.11), encoded by bin25_SPAdes_re-assembly_contigs.fa_assembly.RAST.CDS.779 and bin25_SPAdes_re-assembly_contigs.fa_assembly.RAST.CDS.779_mRNA.
- NAD + L-Homoserine <-> NADH + H+ + L-Aspartate4-semialdehyde in the cytosol. L-Homoserine:NAD+ oxidoreductase (EC 1.1.1.3), encoded by bin25_SPAdes_re-assembly_contigs.fa_assembly.RAST.CDS.2108 and bin25_SPAdes_re-assembly_contigs.fa_assembly.RAST.CDS.2108_mRNA.
- NADP + L-Homoserine <-> NADPH + H+ + L-Aspartate4-semialdehyde in the cytosol. L-Homoserine:NADP+ oxidoreductase (EC 1.1.1.3), encoded by bin25_SPAdes_re-assembly_contigs.fa_assembly.RAST.CDS.2108 and bin25_SPAdes_re-assembly_contigs.fa_assembly.RAST.CDS.2108_mRNA.
- ATP + Glycerate -> ADP + H+ + 3-Phosphoglycerate in the cytosol. ATP:(R)-glycerate 3-phosphotransferase (EC 2.7.1.31), encoded by bin25_SPAdes_re-assembly_contigs.fa_assembly.RAST.CDS.1793_mRNA and bin25_SPAdes_re-assembly_contigs.fa_assembly.RAST.CDS.1793.
- NAD + 3-Phosphoglycerate <-> NADH + H+ + 3-Phosphonooxypyruvate in the cytosol. 3-Phospho-D-glycerate:NAD+ 2-oxidoreductase (EC 1.1.1.95), encoded by bin25_SPAdes_re-assembly_contigs.fa_assembly.RAST.CDS.947 and bin25_SPAdes_re-assembly_contigs.fa_assembly.RAST.CDS.2386 and bin25_SPAdes_re-assembly_contigs.fa_assembly.RAST.CDS.677 and bin25_SPAdes_re-assembly_contigs.fa_assembly.RAST.CDS.947_mRNA and bin25_SPAdes_re-assembly_contigs.fa_assembly.RAST.CDS.677_mRNA and bin25_SPAdes_re-assembly_contigs.fa_assembly.RAST.CDS.2386_mRNA.
- ATP + L-Homoserine -> ADP + H+ + O-Phospho-L-homoserine in the cytosol. ATP:L-homoserine O-phosphotransferase (EC 2.7.1.39), encoded by bin25_SPAdes_re-assembly_contigs.fa_assembly.RAST.CDS.2107 and bin25_SPAdes_re-assembly_contigs.fa_assembly.RAST.CDS.2107_mRNA.
- H2O + O-Phospho-L-homoserine -> Phosphate + L-Threonine in the cytosol. O-phospho-L-homoserine phosphate-lyase (adding water;L-threonine-forming) (EC 4.2.99.2, 4.2.3.1), encoded by bin25_SPAdes_re-assembly_contigs.fa_assembly.RAST.CDS.2058_mRNA and bin25_SPAdes_re-assembly_contigs.fa_assembly.RAST.CDS.2058.
- L-Threonine <-> Glycine + Acetaldehyde in the cytosol. L-threonine acetaldehyde-lyase (glycine-forming) (EC 4.1.2.5), encoded by bin25_SPAdes_re-assembly_contigs.fa_assembly.RAST.CDS.522 and bin25_SPAdes_re-assembly_contigs.fa_assembly.RAST.CDS.522_mRNA.
- H2O + Glycine + 5-10-Methylenetetrahydrofolate <-> L-Serine + Tetrahydrofolate in the cytosol. 5,10-Methylenetetrahydrofolate:glycine hydroxymethyltransferase (EC 2.1.2.1), encoded by bin25_SPAdes_re-assembly_contigs.fa_assembly.RAST.CDS.2129_mRNA and bin25_SPAdes_re-assembly_contigs.fa_assembly.RAST.CDS.2129.
- L-Serine -> NH3 + Pyruvate in the cytosol. L-serine ammonia-lyase (EC 4.3.1.19, 4.3.1.17), encoded by bin25_SPAdes_re-assembly_contigs.fa_assembly.RAST.CDS.508_mRNA and bin25_SPAdes_re-assembly_contigs.fa_assembly.RAST.CDS.507 and bin25_SPAdes_re-assembly_contigs.fa_assembly.RAST.CDS.508 and bin25_SPAdes_re-assembly_contigs.fa_assembly.RAST.CDS.507_mRNA.
- Glyoxalate + L-Serine <-> Glycine + Hydroxypyruvate in the cytosol. L-Serine:glyoxylate aminotransferase (EC 2.6.1.45), encoded by bin25_SPAdes_re-assembly_contigs.fa_assembly.RAST.CDS.676_mRNA and bin25_SPAdes_re-assembly_contigs.fa_assembly.RAST.CDS.676.
- Glycine + H+ + Lipoylprotein -> CO2 + S-Aminomethyldihydrolipoylprotein in the cytosol. glycine:lipoylprotein oxidoreductase (decarboxylating and acceptor-aminomethylating) (EC 1.4.4.2), encoded by (bin25_SPAdes_re-assembly_contigs.fa_assembly.RAST.CDS.1808 and bin25_SPAdes_re-assembly_contigs.fa_assembly.RAST.CDS.1162 and bin25_SPAdes_re-assembly_contigs.fa_assembly.RAST.CDS.1808_mRNA and bin25_SPAdes_re-assembly_contigs.fa_assembly.RAST.CDS.432 and bin25_SPAdes_re-assembly_contigs.fa_assembly.RAST.CDS.432_mRNA and bin25_SPAdes_re-assembly_contigs.fa_assembly.RAST.CDS.1162_mRNA) or (bin25_SPAdes_re-assembly_contigs.fa_assembly.RAST.CDS.1163 and bin25_SPAdes_re-assembly_contigs.fa_assembly.RAST.CDS.431_mRNA and bin25_SPAdes_re-assembly_contigs.fa_assembly.RAST.CDS.1807 and bin25_SPAdes_re-assembly_contigs.fa_assembly.RAST.CDS.1807_mRNA and bin25_SPAdes_re-assembly_contigs.fa_assembly.RAST.CDS.431 and bin25_SPAdes_re-assembly_contigs.fa_assembly.RAST.CDS.1163_mRNA).
- Tetrahydrofolate + S-Aminomethyldihydrolipoylprotein -> NH3 + 5-10-Methylenetetrahydrofolate + Dihydrolipolprotein in the cytosol. S-aminomethyldihydrolipoylprotein:(6S)-tetrahydrofolate aminomethyltransferase (ammonia-forming) (EC 2.1.2.10), encoded by bin25_SPAdes_re-assembly_contigs.fa_assembly.RAST.CDS.430_mRNA and bin25_SPAdes_re-assembly_contigs.fa_assembly.RAST.CDS.430 and bin25_SPAdes_re-assembly_contigs.fa_assembly.RAST.CDS.429 and bin25_SPAdes_re-assembly_contigs.fa_assembly.RAST.CDS.429_mRNA.
- NAD + Dihydrolipolprotein <-> NADH + H+ + Lipoylprotein in the cytosol. dihydrolipoylprotein:NAD+ oxidoreductase (EC 1.8.1.4), encoded by bin25_SPAdes_re-assembly_contigs.fa_assembly.RAST.CDS.433 and bin25_SPAdes_re-assembly_contigs.fa_assembly.RAST.CDS.433_mRNA.
- L-Allothreonine <-> Glycine + Acetaldehyde in the cytosol. L-Allothreonine acetaldehyde-lyase (EC 4.1.2.49, 4.1.2.48, 4.1.2.5), encoded by bin25_SPAdes_re-assembly_contigs.fa_assembly.RAST.CDS.522 and bin25_SPAdes_re-assembly_contigs.fa_assembly.RAST.CDS.522_mRNA.
- Glycine + H+ + Succinyl-CoA -> CoA + CO2 + 5-Aminolevulinate in the cytosol. Succinyl-CoA:glycine C-succinyl-transferase(decarboxylating) (EC 2.3.1.37), no gene assigned.
- L-Threonine -> NH3 + 2-Oxobutyrate in the cytosol. L-threonine ammonia-lyase (2-oxobutanoate-forming) (EC 4.3.1.19), no gene assigned.
- NAD + Choline <-> NADH + H+ + Betaine aldehyde in the cytosol. choline dehydrogenase (EC 1.1.1.1), encoded by bin25_SPAdes_re-assembly_contigs.fa_assembly.RAST.CDS.1513_mRNA and bin25_SPAdes_re-assembly_contigs.fa_assembly.RAST.CDS.541_mRNA and bin25_SPAdes_re-assembly_contigs.fa_assembly.RAST.CDS.541 and bin25_SPAdes_re-assembly_contigs.fa_assembly.RAST.CDS.1513.